BPE_RA4 (Devlin-Moyer/macaw): Polycyclic aromatic hydrocarbon degradation
Organism: an organism or community that the file does not name
7 reactions and 4 genes.

reaction | equation | compartment | EC | gene rule | PMID
R01635: 4,5-Dihydroxyphthalate carboxy-lyase (3,4-dihydroxybenzoate-forming) | 4,5-Dihydroxyphthalate ⇌ CO2 + 3,4-Dihydroxybenzoate | system | 4.1.1.55 | BP0683 | -
R03630: phthalate,NADH:oxygen oxidoreductase (4,5-hydroxylating) | NADH + Oxygen + H+ + Phthalate ⇌ NAD+ + cis-4,5-Dihydroxycyclohexa-1(6),2-diene-1,2-dicarboxylate | system | 1.14.12.7 | BP3712 or BP3722 | -
R05375: 4-Hydroxyphthalate carboxy-lyase | 4-Hydroxyphthalate ⇌ CO2 + 3-Hydroxybenzoate | system | 4.1.1.55 | BP0683 | -
R05422: fluorene,NADH:oxygen oxidoreductase | NADH + Oxygen + H+ + Fluorene ⇌ H2O + NAD+ + Fluoren-9-ol | system | 1.14.12.12, 1.14.12.- | BP0586 | -
R05423: rxn11655 | NADH + Oxygen + H+ + Fluorene ⇌ NAD+ + (+)-(3S,4R)-cis-3,4-Dihydroxy-3,4-dihydrofluorene | system | 1.14.12.12 | BP0586 | -
R07704: anthracene,NADH:oxygen oxidoreductase (1,2-hydroxylating) | NADH + Oxygen + H+ + Anthracene ⇌ NAD+ + Anthracene-cis-1,2-dihydrodiol | system | 1.14.12.12 | BP0586 | -
R09159 | NADH + Oxygen + H+ + Benzo[a]pyrene ⇌ NAD+ + Benzo[a]pyrene-cis-9,10-dihydrodiol | system | 1.14.12.12 | BP0586 | -

Genes: BP0683, BP3712, BP3722, BP0586